One subsystem of Path2Models BMID000000141867, a genome-scale metabolic model of Bacillus amyloliquefaciens (strain ATCC 23350 / DSM 7 / BCRC 11601 / NBRC 15535 / NRRL B-14393): 23 reactions and 33 genes.
The model assigns no subsystems; reactions are grouped by the KEGG pathway of their KEGG reaction, so a group may be only a fragment of its pathway. Arrows are two-way because the pipeline did not curate directions.

1. (S)-3-Hydroxybutanoyl-CoA hydro-lyase, EC 4.2.1.-, 4.2.1.116, 4.2.1.17, 4.2.1.55
   H2O + crotonoyl-CoA(4-) ⇌ (S)-3-hydroxybutanoyl-CoA(4-)  (intracellular)
   Genes: BAMF_2659

2. (S)-3-Hydroxybutanoyl-CoA:NAD+ oxidoreductase, EC 1.1.1.157, 1.1.1.211, 1.1.1.35
   H(+) + NADH(2-) + acetoacetyl-CoA(4-) ⇌ (S)-3-hydroxybutanoyl-CoA(4-) + NAD(+)  (intracellular)
   Genes: BAMF_3124 or BAMF_2314

3. (S)-3-Hydroxybutanoyl-CoA:NADP+ oxidoreductase, EC 1.1.1.157, 1.1.1.35
   H(+) + acetoacetyl-CoA(4-) + NADPH ⇌ (S)-3-hydroxybutanoyl-CoA(4-) + NADP(+)  (intracellular)
   Genes: BAMF_2314 or BAMF_3124

4. Succinate-semialdehyde:NADP+ oxidoreductase, EC 1.2.1.16, 1.2.1.79
   2 H(+) + succinate(2-) + NADPH ⇌ 4-oxobutanoate + H2O + NADP(+)  (intracellular)
   Genes: BAMF_0359

5. R03545, EC 1.1.1.-
   H(+) + butanal + NADPH ⇌ butan-1-ol + NADP(+)  (intracellular)
   Genes: BAMF_2937

6. R03544, EC 1.1.1.-
   H(+) + NADH(2-) + butanal ⇌ butan-1-ol + NAD(+)  (intracellular)
   Genes: BAMF_2937

7. (R)-3-Hydroxybutanoate:NAD+ oxidoreductase, EC 1.1.1.30
   (R)-3-hydroxybutanoate + NAD(+) ⇌ H(+) + NADH(2-) + acetoacetate  (intracellular)
   Genes: BAMF_1916

8. (S)-3-hydroxy-3-methylglutaryl-CoA acetoacetate-lyase (acetyl-CoA-forming), EC 4.1.3.4
   acetoacetate + acetyl-CoA(4-) ⇌ (3S)-3-hydroxy-3-methylglutaryl-CoA(5-)  (intracellular)
   Genes: BAMF_1930

9. succinyl-CoA:acetoacetate CoA-transferase, EC 2.8.3.5
   acetoacetate + succinyl-CoA(5-) ⇌ acetoacetyl-CoA(4-) + succinate(2-)  (intracellular)
   Genes: BAMF_1917 or BAMF_1918

10. Acetyl-CoA:acetyl-CoA C-acetyltransferase, EC 2.3.1.16, 2.3.1.9
   CoA + acetoacetyl-CoA(4-) ⇌ 2 acetyl-CoA(4-)  (intracellular)
   Genes: BAMF_1122 or BAMF_2315

11. Butanoyl-CoA:acetate CoA-transferase, EC 2.8.3.8
   acetyl-CoA(4-) + butyrate ⇌ butanoyl-CoA + acetate  (intracellular)
   Genes: BAMF_2052

12. butanoyl-CoA:phosphate butanoyltransferase, EC 2.3.1.19
   CoA + butanoyl phosphate(2-) ⇌ butanoyl-CoA + phosphate  (intracellular)
   Genes: BAMF_2306

13. Butanoate:CoA ligase (AMP-forming), EC 6.2.1.2, 6.2.1.30
   diphosphate(3-) + AMP + butanoyl-CoA ⇌ CoA + ATP + butyrate  (intracellular)
   Genes: BAMF_2052

14. ATP:butanoate 1-phosphotransferase, EC 2.7.2.7
   ATP + butyrate ⇌ butanoyl phosphate(2-) + ADP  (intracellular)
   Genes: BAMF_2304

15. Acetyl-CoA:formate C-acetyltransferase, EC 1.97.1.4, 2.3.1.54
   CoA + pyruvate ⇌ acetyl-CoA(4-) + formate  (intracellular)
   Genes: BAMF_0781 or BAMF_0782 or BAMF_0783 or BAMF_0784 or BAMF_1533 or BAMF_1534 or BAMF_1535 or BAMF_1536 or BAMF_2303

16. pyruvate:ferredoxin 2-oxidoreductase (CoA-acetylating), EC 1.2.7.-, 1.2.7.1
   H(+) + CO(2) + reduced ferredoxin + acetyl-CoA(4-) ⇌ CoA + oxidized ferredoxin + pyruvate  (intracellular)
   Genes: BAMF_0781 or BAMF_0782 or BAMF_0783 or BAMF_0784 or BAMF_1533 or BAMF_1534 or BAMF_1535 or BAMF_1536 or BAMF_2303

17. pyruvate:pyruvate acetaldehydetransferase (decarboxylating), EC 2.2.1.6, 4.1.3.18
   H(+) + 2 pyruvate ⇌ CO(2) + 2-acetyllactate  (intracellular)
   Genes: BAMF_2637 or BAMF_2638 or BAMF_3445

18. 2-Acetolactate carboxy-lyase, EC 4.1.1.5
   H(+) + 2-acetyllactate ⇌ CO(2) + (R)-acetoin  (intracellular)
   Genes: BAMF_3444

19. (R)-Malate:NAD+ oxidoreductase (decarboxylating), EC 1.1.1.83
   (R)-malate(2-) + NAD(+) ⇌ NADH(2-) + CO(2) + pyruvate  (intracellular)
   Genes: BAMF_0508

20. Succinate-semialdehyde:NAD+ oxidoreductase, EC 1.2.1.16, 1.2.1.24
   2 H(+) + NADH(2-) + succinate(2-) ⇌ 4-oxobutanoate + H2O + NAD(+)  (intracellular)
   Genes: BAMF_0359

21. 4-aminobutanoate:2-oxoglutarate aminotransferase, EC 2.6.1.19
   4-oxobutanoate + L-glutamate ⇌ 4-aminobutanoate + 2-oxoglutarate  (intracellular)
   Genes: BAMF_0159 or BAMF_0358

22. 4-aminobutyrate transaminase (pyruvate dependent), EC 2.6.1.-, 2.6.1.96
   4-oxobutanoate + L-alanine zwitterion ⇌ 4-aminobutanoate + pyruvate  (intracellular)
   Genes: BAMF_0159 or BAMF_0358

23. Succinate:ubiquinone oxidoreductase, EC 1.3.5.1
   succinate(2-) + Ubiquinone ⇌ Ubiquinol + fumarate(2-)  (intracellular)
   Genes: BAMF_2649 or BAMF_2650 or BAMF_2651

Subsystem: Butanoate metabolism